Starch and sucrose metabolism in Enterococcus sp. HSIEG1
Subsystem of 1316414.3 (emmamglass/PATHGENN), a genome-scale metabolic model of Enterococcus sp. HSIEG1. It holds 17 reactions and 43 genes.
The model file names no subsystems; reactions are grouped by the subsystem or pathway that their identifiers have in BiGG, VMH, KEGG or MetaCyc, so a group may be only a fragment of its pathway.
Gene identifiers with a prefix, such as ega:AL523_11055, appear to be sequence matches in KEGG and can belong to other species.

1. Adenosine Diphosphate Glucose Pyrophosphorylase (rxn19776_c), EC 2.7.7.27
   Glucose-1-phosphate + ATP -> PPi + ADPglucose  (cytosol)
   Genes: ega:AL523_11055 or ega:AL523_11050

2. R06212 (rxn15604_c), EC 2.7.1.69
   Sucrose + Protein N-pros-phosphohistidine <-> 6-Phosphosucrose + Protein histidine  (cytosol)
   Genes: cpat:CLPA_c29830 or bhk:B4U37_20805 or lhw:BSQ49_00775 or sjj:SPJ_1617 or cale:FDN13_04245 or blab:EYS05_06370 or law:LACWKB8_0339 or bson:S101395_01036 or rum:CK1_30570 or gea:GARCT_03421 or ecas:ECBG_01513 or lsl:LSL_0066 or ega:AL523_16890

3. Beta-Fructofuranosidase (rxn30018_c), EC 3.2.1.26
   H2O + 6-Phosphosucrose <-> D-glucose-6-phosphate + D-Fructose  (cytosol)
   Genes: ecas:ECBG_00331

4. Protein-N(pai)-phosphohistidine:sugar N(pai)-phosphotransferase (rxn15449_c), EC 2.7.1.69
   Maltose + Protein N-pros-phosphohistidine <-> maltose-6-phosphate + Protein histidine  (cytosol)
   Genes: ecas:ECBG_02086 or ega:AL523_02920

5. Maltose-6'-phosphate 6-phosphoglucohydrolase (rxn15075_c), EC 3.2.1.122
   maltose-6-phosphate + H2O <-> ALPHA-D-GLUCOSE + 6-O-phosphonato-alpha-D-glucopyranose  (cytosol)
   Genes: ecas:ECBG_02087 or ega:AL523_11620

6. Alpha,Alpha-Trehalose:Orthophosphate Beta-D-Glucosyltransferase (rxn15360_c), EC 2.4.1.64
   beta-D-Glucose 1-phosphate + ALPHA-D-GLUCOSE -> TRHL + Phosphate  (cytosol)
   Genes: ecas:ECBG_02632 or ega:AL523_01265

7. Alpha,Alpha-Trehalase (Vacuolar) (rxn30442_c), EC 3.2.1.28
   H2O + TRHL <-> 2 D-Glucose  (cytosol)
   Genes: nhl:Nhal_3182

8. D-Glucoside glucohydrolase (rxn06403_c), EC 3.2.1.21
   D-Glucoside + H2O <-> ROH + D-Glucose  (cytosol)
   Genes: noa:BKM31_32915 or ecas:ECBG_01478 or ecas:ECBG_02445

9. rxn11965 (rxn11965_c), EC 2.7.1.69
   TRHL + Protein N-pros-phosphohistidine <-> Trehalose 6-phosphate + Protein histidine  (cytosol)
   Genes: ehr:EHR_04100 or arf:AR1Y2_0653 or lgz:NCTC10812_00399

10. Alpha,Alpha-Trehalose-6-Phosphate Phosphoglucohydrolase (rxn15073_c), EC 3.2.1.122
   Trehalose 6-phosphate + H2O <-> ALPHA-D-GLUCOSE + 6-O-phosphonato-alpha-D-glucopyranose  (cytosol)
   Genes: ecas:ECBG_02087 or ega:AL523_11620 or lwi:UE46_07375

11. Maltose:phosphate 1-beta-D-glucosyltransferase (rxn15222_c), EC 2.4.1.8
   beta-D-Glucose 1-phosphate + ALPHA-D-GLUCOSE -> Phosphate + Maltose  (cytosol)
   Genes: ecas:ECBG_02339

12. R06088 (rxn28256_c), EC 3.2.1.20, 3.2.1.26, 3.2.1.48
   H2O + Sucrose <-> ALPHA-D-GLUCOSE + FRUCTOSE  (cytosol)
   Genes: ecas:ECBG_00331

13. Hexokinase (rxn38344_c), EC 2.7.1.1, 2.7.1.4
   FRUCTOSE + ATP <-> ADP + H+ + 6-O-phosphonato-beta-D-fructofuranose  (cytosol)
   Genes: emu:EMQU_2663 or efm:M7W_1103

14. beta-D-Glucose 1-phosphate 1,6-phosphomutase (rxn01967_c), EC 5.4.2.6
   beta-D-Glucose 1-phosphate <-> beta-D-Glucose 6-phosphate  (cytosol)
   Genes: ecas:ECBG_01191 or ehr:EHR_01430 or cbe:Cbei_1772 or ega:AL523_01435 or ega:AL523_05255 or stb:SGPB_1397

15. 1,4-alpha-D-Glucan:orthophosphate alpha-D-glucosyltransferase (rxn31426_c), EC 2.4.1.1
   Amylose + Glucose-1-phosphate <-> Starch + Phosphate  (cytosol)
   Genes: ecas:ECBG_01206 or let:O77CONTIG1_04657 or ega:AL523_11065

16. Cellobiose Glucohydrolase (rxn33580_c), EC 3.2.1.21
   CELB + H2O <-> 2 beta-D-Glucose  (cytosol)
   Genes: noa:BKM31_32915 or ecas:ECBG_01478 or ecas:ECBG_02445

17. Cellobiose:Phosphate Alpha-D-Glucosyltransferase (rxn15098_c), EC 2.4.1.20
   Glucose-1-phosphate + beta-D-Glucose -> beta-Cellobiose + Phosphate  (cytosol)
   Genes: hhl:Halha_0236